Reactions with no subsystem in an organism or community that the file does not name (part 2 of 2)
Subsystem of Rectum.out.p_ctg.gfa.seq.fa.len.circular.fa.179 (ParkinsonLab/ChickenGIT_modeling), a genome-scale metabolic model of an organism or community that the file does not name. It holds 286 reactions and 17 genes.

143. N6-(1,2-dicarboxyethyl)AMP AMP-lyase (fumarate-forming) (rxn00800_c0), EC 4.3.2.2
   Adenylosuccinate ⇌ AMP + Fumarate  (cytosol)
   KEGG R01083; MetaNetX MNXR95493

144. Transport of dicarboxylates, extracellular (rxn05561_c0), EC 2.A.56.-.-
   2 H+ [extracellular space] + Fumarate [extracellular space] ⇌ 2 H+ [cytosol] + Fumarate [cytosol]

145. FUMt3 (rxn10901_c0)
   H+ [extracellular space] + Fumarate [cytosol] → H+ [cytosol] + Fumarate [extracellular space]

146. 5-formaminoimidazole-4-carboxamide-1-beta-D-ribofuranosyl 5'-monophosphate synthetase (rxn04784_c0), EC 6.3.4.-, 6.3.4.23
   ATP + Formate + AICAR → Phosphate + ADP + FAICAR  (cytosol)
   KEGG R06975; MetaNetX MNXR95640

147. IMP 1,2-hydrolase (decyclizing) (rxn00832_c0), EC 2.1.2.3, 3.5.4.10
   H2O + IMP ⇌ FAICAR  (cytosol)
   KEGG R01127; MetaNetX MNXR100783

148. Formate oxidoreductase (rxn13775_c0), EC 1.2.2.1
   2 Formate + NAD + 2 Oxidizedferredoxin → H+ + 2 CO2 + NADH + 2 Reducedferredoxin  (cytosol)

149. methylene tetrahydrofolate reductase (bifurcating) (rxn90071_c0)
   2 NAD + 2 Reducedferredoxin + 5-Methyltetrahydrofolate ⇌ 2 NADH + 5-10-Methylenetetrahydrofolate + 2 Oxidizedferredoxin  (cytosol)

150. 2-Amino-4-hydroxy-6-(erythro-1,2,3-trihydroxypropyl) dihydropteridine triphosphate phosphohydrolase (alkaline optimum) (rxn03167_c0), EC 3.1.3.2, 3.1.3.1
   3 H2O + 7,8-Dihydroneopterin 3'-triphosphate → 3 Phosphate + 2 H+ + Dihydroneopterin  (cytosol)
   MetaNetX MNXR95665

151. 2-amino-4-hydroxy-6-(D-erythro-1,2,3-trihydroxypropyl)-7,8-dihydropteridine glycolaldehyde-lyase (rxn02504_c0), EC 4.1.2.25
   Dihydroneopterin → Glycolaldehyde + 6-hydroxymethyl dihydropterin  (cytosol)
   MetaNetX MNXR97415

152. Glycoaldehydye reversible transport (rxn09680_c0)
   Glycolaldehyde [extracellular space] ⇌ Glycolaldehyde [cytosol]

153. 2-amino-4-hydroxy-6-hydroxymethyl-7,8-dihydropteridine:4-aminobenzoate 2-amino-4-hydroxydihydropteridine-6-methenyltransferase (rxn02200_c0), EC 2.5.1.15
   ABEE + 6-hydroxymethyl dihydropterin → H2O + Dihydropteroate  (cytosol)
   MetaNetX MNXR107926

154. CTP:sn-glycerol-3-phosphate cytidylyltransferase (rxn00621_c0), EC 2.7.7.39
   CTP + Glycerol-3-phosphate ⇌ PPi + CDPglycerol  (cytosol)
   KEGG R00856; MetaNetX MNXR99872

155. D-ribose-5-phosphate aldose-ketose-isomerase (rxn00777_c0), EC 5.3.1.6
   ribose-5-phosphate ⇌ D-Ribulose5-phosphate  (cytosol)
   MetaNetX MNXR106809

156. D-Ribulose-5-phosphate 3-epimerase (rxn01116_c0), EC 5.1.3.1
   D-Ribulose5-phosphate ⇌ D-Xylulose5-phosphate  (cytosol)
   KEGG R01529; MetaNetX MNXR104083

157. D-Fructose 6-phosphate:D-glyceraldehyde-3-phosphate glycolaldehyde transferase (rxn00785_c0), EC 2.2.1.1
   D-fructose-6-phosphate + Glyceraldehyde3-phosphate ⇌ D-Erythrose4-phosphate + D-Xylulose5-phosphate  (cytosol)
   KEGG R01067; MetaNetX MNXR106812

158. Sedoheptulose-7-phosphate:D-glyceraldehyde-3-phosphate glycolaldehyde transferase (rxn15228_c0), EC 2.2.1.1
   Glyceraldehyde3-phosphate + Sedoheptulose7-phosphate ⇌ alpha-D-Ribose 5-phosphate + D-Xylulose5-phosphate  (cytosol)

159. ATP:D-ribose-5-phosphate diphosphotransferase (rxn15108_c0), EC 2.7.6.1
   ATP + alpha-D-Ribose 5-phosphate → H+ + AMP + PRPP  (cytosol)

160. Ribose-5-phosphate:ammonia ligase (ADP-forming) (rxn15112_c0), EC 6.3.4.7
   ATP + NH3 + alpha-D-Ribose 5-phosphate → Phosphate + H+ + ADP + 5-Phosphoribosylamine  (cytosol)

161. 5-Phospho-D-ribosylamine:glycine ligase (ADP-forming) (rxn02895_c0), EC 6.3.4.13
   ATP + Glycine + 5-Phosphoribosylamine → Phosphate + H+ + ADP + GAR  (cytosol)
   KEGG R04144; MetaNetX MNXR103139

162. D-ribose-5-phosphate aldose-ketose-isomerase (rxn15114_c0), EC 5.3.1.6
   alpha-D-Ribose 5-phosphate ⇌ D-Ribulose5-phosphate  (cytosol)

163. Pyridoxal 5-phosphate synthase (rxn05144_c0), EC 4.3.3.6
   L-Glutamine + Glyceraldehyde3-phosphate + D-Ribulose5-phosphate → 3 H2O + Phosphate + H+ + L-Glutamate + Pyridoxal phosphate  (cytosol)
   KEGG R07456; MetaNetX MNXR103369

164. sedoheptulose-7-phosphate:D-glyceraldehyde-3-phosphate glyceronetransferase (rxn01333_c0), EC 2.2.1.2
   Glyceraldehyde3-phosphate + Sedoheptulose7-phosphate ⇌ D-fructose-6-phosphate + D-Erythrose4-phosphate  (cytosol)
   KEGG R08575; MetaNetX MNXR112107

165. Carbamoyl-phosphate:putrescine carbamoyltransferase (rxn01020_c0), EC 2.1.3.6
   Carbamoylphosphate + Putrescine ⇌ Phosphate + H+ + N-Carbamoylputrescine  (cytosol)
   KEGG R01399; MetaNetX MNXR106968

166. dCMP aminohydrolase (rxn01217_c0), EC 3.5.4.12
   H2O + H+ + dCMP → NH3 + dUMP  (cytosol)
   KEGG R01663; MetaNetX MNXR97185

167. ATP:dTMP phosphotransferase (rxn01513_c0), EC 2.7.4.13, 2.7.4.12
   H+ + ATP + dTMP ⇌ ADP + dTDP  (cytosol)
   KEGG R02094; MetaNetX MNXR97804

168. ATP:dTDP phosphotransferase (rxn01512_c0), EC 2.7.4.6
   ATP + dTDP ⇌ ADP + TTP  (cytosol)
   KEGG R02093; MetaNetX MNXR101937

169. dUTP nucleotidohydrolase (rxn01519_c0), EC 3.6.1.23, 3.6.1.9, 3.6.1.19
   H2O + dUTP → PPi + 2 H+ + dUMP  (cytosol)
   KEGG R02100; MetaNetX MNXR97822

170. (S)-4-Amino-5-oxopentanoate 4,5-aminomutase (rxn01629_c0), EC 5.4.3.8
   5-Aminolevulinate ⇌ L-Glutamate1-semialdehyde  (cytosol)
   KEGG R02272; MetaNetX MNXR99850

171. 2,3,4,5-Tetrahydrodipicolinate:NAD+ oxidoreductase (rxn02928_c0), EC 1.17.1.8, 1.3.1.26
   H+ + NADH + (2S,4S)-4-Hydroxy-2,3,4,5-tetrahydrodipicolinate → H2O + NAD + tetrahydrodipicolinate  (cytosol)

172. diaminopimelate dehydrogenase (rxn10484_c0)
   2 H+ + NH3 + NADPH + tetrahydrodipicolinate ⇌ NADP + meso-2,6-Diaminopimelate  (cytosol)
   MetaNetX MNXR97142

173. Farnesyl diphosphate:Isopentenyl diphosphate farnesyl cistransferase (rxn03843_c0), EC 2.5.1.-
   Isopentenyldiphosphate + Farnesyldiphosphate → PPi + H+ + trans,trans,cis-Geranylgeranyl diphosphate  (cytosol)
   KEGG R05555; MetaNetX MNXR109677

174. CTP: 2-C-Methyl-D-erythritol 4-phosphate cytidylyltransferase (rxn03907_c0), EC 2.7.7.60
   CTP + 2-C-methyl-D-erythritol4-phosphate ⇌ PPi + 4--cytidine5-diphospho-2-C-methyl-D-erythritol  (cytosol)
   KEGG R05633; MetaNetX MNXR96807

175. ATP:4-(Cytidine 5'-diphospho)-2-C-methyl-D-erythritol 2-phosphotransferase (rxn03908_c0), EC 2.7.1.148
   ATP + 4--cytidine5-diphospho-2-C-methyl-D-erythritol → H+ + ADP + 2-phospho-4--cytidine5-diphospho-2-C-methyl-D-erythritol  (cytosol)
   KEGG R05634; MetaNetX MNXR96558

176. 2-Phospho-4-(cytidine 5'-diphospho)-2-C-methyl-D-erythritol CMP-lyase (cyclizing) (rxn03910_c0), EC 4.6.1.12
   2-phospho-4--cytidine5-diphospho-2-C-methyl-D-erythritol → CMP + 2-C-methyl-D-erythritol2-4-cyclodiphosphate  (cytosol)
   KEGG R05637; MetaNetX MNXR101424

177. 1-Deoxy-D-xylulose-5-phosphate isomeroreductase (rxn03958_c0), EC 1.1.1.267
   NADP + 2-C-methyl-D-erythritol4-phosphate ⇌ H+ + NADPH + 1-deoxy-D-xylulose5-phosphate  (cytosol)
   KEGG R05688; MetaNetX MNXR97830

178. ATP phosphohydrolase (polar-amino-acid-importing) (rxn05151_c0), EC 3.6.3.21
   H2O [cytosol] + ATP [cytosol] + L-Lysine [extracellular space] → Phosphate [cytosol] + H+ [cytosol] + ADP [cytosol] + L-Lysine [cytosol]
   MetaNetX MNXR101265

179. sulfate-transporting ATPase (rxn05153_c0), EC 3.6.3.25
   H2O [cytosol] + ATP [cytosol] + Sulfate [extracellular space] → Phosphate [cytosol] + H+ [cytosol] + ADP [cytosol] + Sulfate [cytosol]
   MetaNetX MNXR104655

180. ATP phosphohydrolase (polar-amino-acid-importing) (rxn05154_c0), EC 3.6.3.21, 3.A.1.3.-
   H2O [cytosol] + ATP [cytosol] + L-Arginine [extracellular space] → Phosphate [cytosol] + H+ [cytosol] + ADP [cytosol] + L-Arginine [cytosol]
   MetaNetX MNXR95952

181. L-arginine carboxy-lyase (agmatine-forming) (rxn00405_c0), EC 4.1.1.19
   H+ + L-Arginine → CO2 + Agmatine  (cytosol)
   KEGG R00566; MetaNetX MNXR95940

182. Agmatine iminohydrolase (rxn01029_c0), EC 3.5.3.12
   H2O + Agmatine → NH3 + N-Carbamoylputrescine  (cytosol)
   KEGG R01416; MetaNetX MNXR95529

183. ATP phosphohydrolase (polar-amino-acid-importing) (rxn05155_c0), EC 3.6.3.21, 7.4.2.1
   H2O [cytosol] + ATP [cytosol] + L-Glutamine [extracellular space] → Phosphate [cytosol] + H+ [cytosol] + ADP [cytosol] + L-Glutamine [cytosol]
   MetaNetX MNXR100258

184. para-aminobenzoate synthetase component II (rxn11258_c0)
   L-Glutamine + Chorismate → H+ + Pyruvate + L-Glutamate + ABEE  (cytosol)

185. pyruvate reversible transport via proton symport (rxn05469_c0)
   H+ [extracellular space] + Pyruvate [extracellular space] ⇌ H+ [cytosol] + Pyruvate [cytosol]

186. nonpolar-amino-acid-transporting ATPase (rxn05161_c0), EC 3.6.3.22
   H2O [cytosol] + ATP [cytosol] + L-Leucine [extracellular space] → Phosphate [cytosol] + H+ [cytosol] + ADP [cytosol] + L-Leucine [cytosol]
   MetaNetX MNXR101054

187. ATP phosphohydrolase (polar-amino-acid-importing) (rxn05164_c0), EC 3.6.3.21
   H2O [cytosol] + ATP [cytosol] + L-Histidine [extracellular space] → Phosphate [cytosol] + H+ [cytosol] + ADP [cytosol] + L-Histidine [cytosol]
   MetaNetX MNXR100644

188. nonpolar-amino-acid-transporting ATPase (rxn05165_c0), EC 3.6.3.22
   H2O [cytosol] + ATP [cytosol] + L-Proline [extracellular space] → Phosphate [cytosol] + H+ [cytosol] + ADP [cytosol] + L-Proline [cytosol]
   MetaNetX MNXR103210

189. nonpolar-amino-acid-transporting ATPase (rxn05168_c0), EC 3.6.3.22
   H2O [cytosol] + ATP [cytosol] + L-Valine [extracellular space] → Phosphate [cytosol] + H+ [cytosol] + ADP [cytosol] + L-Valine [cytosol]
   MetaNetX MNXR105187

190. ATP phosphohydrolase (polar-amino-acid-importing) (rxn05169_c0), EC 3.6.3.21
   H2O [cytosol] + ATP [cytosol] + L-Threonine [extracellular space] → Phosphate [cytosol] + H+ [cytosol] + ADP [cytosol] + L-Threonine [cytosol]

191. L-threonine acetaldehyde-lyase (glycine-forming) (rxn00541_c0), EC 4.1.2.5
   L-Threonine → Acetaldehyde + Glycine  (cytosol)
   KEGG R00751; MetaNetX MNXR104833

192. thiamine transport via ABC system (rxn05177_c0), EC 7.6.2.p
   H2O [cytosol] + ATP [cytosol] + Thiamin [extracellular space] → Phosphate [cytosol] + H+ [cytosol] + ADP [cytosol] + Thiamin [cytosol]
   MetaNetX MNXR104827

193. ATP:thiamine diphosphotransferase (rxn00440_c0), EC 2.7.6.2
   ATP + Thiamin → H+ + AMP + TPP  (cytosol)
   KEGG R00619; MetaNetX MNXR104886

194. nonpolar-amino-acid-transporting ATPase (rxn05179_c0), EC 3.6.3.22
   H2O [cytosol] + ATP [cytosol] + L-Isoleucine [extracellular space] → Phosphate [cytosol] + H+ [cytosol] + ADP [cytosol] + L-Isoleucine [cytosol]
   MetaNetX MNXR100821

195. nonpolar-amino-acid-transporting ATPase (rxn05219_c0), EC 3.6.3.22
   H2O [cytosol] + ATP [cytosol] + L-Methionine [extracellular space] → Phosphate [cytosol] + H+ [cytosol] + ADP [cytosol] + L-Methionine [cytosol]
   MetaNetX MNXR101489

196. Riboflavin permease (rxn05224_c0)
   Riboflavin [extracellular space] ⇌ Riboflavin [cytosol]

197. ATP:riboflavin 5'-phosphotransferase (rxn00392_c0), EC 2.7.1.26
   ATP + Riboflavin → H+ + ADP + FMN  (cytosol)
   KEGG R00549; MetaNetX MNXR103429

198. ATP:FMN adenylyltransferase (rxn00122_c0), EC 2.7.7.2
   ATP + FMN ⇌ PPi + FAD  (cytosol)
   KEGG R00161; MetaNetX MNXR95501

199. ATP phosphohydrolase (polar-amino-acid-importing) (rxn05237_c0), EC 3.6.3.21
   H2O [cytosol] + ATP [cytosol] + L-Cysteine [extracellular space] → Phosphate [cytosol] + H+ [cytosol] + ADP [cytosol] + L-Cysteine [cytosol]
   MetaNetX MNXR97025

200. (R)-4'-Phosphopantothenate:L-cysteine ligase (rxn12512_c0), EC 6.3.2.5, 6.3.2.51
   ATP + L-Cysteine + 4-phosphopantothenate → PPi + 2 H+ + AMP + (R)-4'-Phosphopantothenoyl-L-cysteine  (cytosol)
   KEGG R04230; MetaNetX MNXR103120

201. N-[(R)-4'-Phosphopantothenoyl]-L-cysteine carboxy-lyase (rxn02341_c0), EC 4.1.1.36
   H+ + (R)-4'-Phosphopantothenoyl-L-cysteine → CO2 + Phosphopantetheine  (cytosol)
   KEGG R03269; MetaNetX MNXR103098

202. ATP:pantetheine-4'-phosphate adenylyltransferase (rxn02175_c0), EC 2.7.7.3
   ATP + Phosphopantetheine ⇌ PPi + Dephospho-CoA  (cytosol)
   KEGG R03035; MetaNetX MNXR95892

203. ATP:dephospho-CoA 3'-phosphotransferase (rxn00100_c0), EC 2.7.1.24
   ATP + Dephospho-CoA → H+ + ADP + CoA  (cytosol)
   KEGG R00130; MetaNetX MNXR97762

204. L-Cysteine hydrogen-sulfide-lyase (deaminating; pyruvate-forming) (rxn00566_c0), EC 4.4.1.1, 4.4.1.28
   H2O + L-Cysteine → H+ + NH3 + Pyruvate + H2S  (cytosol)
   KEGG R00782; MetaNetX MNXR96994

205. h2s transport (periplasm) (rxn08689_c0)
   H+ [cytosol] + H2S [cytosol] ⇌ H+ [extracellular space] + H2S [extracellular space]
   MetaNetX MNXR100494

206. TYRt6 (rxn05301_c0), EC 2.A.3.1.-
   H+ [extracellular space] + L-Tyrosine [extracellular space] ⇌ H+ [cytosol] + L-Tyrosine [cytosol]
   MetaNetX MNXR105003

207. PHEt6 (rxn05306_c0), EC 2.A.3.1.-
   H+ [extracellular space] + L-Phenylalanine [extracellular space] ⇌ H+ [cytosol] + L-Phenylalanine [cytosol]
   MetaNetX MNXR102635

208. Pantothenate reversible transport via proton symport (rxn05308_c0)
   H+ [extracellular space] + PAN [extracellular space] ⇌ H+ [cytosol] + PAN [cytosol]

209. Pantothenate sodium symporter (periplasm) (rxn09165_c0)
   Na+ [extracellular space] + PAN [extracellular space] ⇌ Na+ [cytosol] + PAN [cytosol]
   MetaNetX MNXR103054

210. ATP:pantothenate 4'-phosphotransferase (rxn12510_c0), EC 2.7.1.33
   ATP + PAN → H+ + ADP + 4-phosphopantothenate  (cytosol)
   KEGG R03018; MetaNetX MNXR103050

211. chorismate transport in/out via proton symport (rxn05519_c0)
   H+ [extracellular space] + Chorismate [extracellular space] ⇌ H+ [cytosol] + Chorismate [cytosol]

212. L-tryptophan transport in via proton symport (rxn05663_c0), EC 2.A.3.1.-
   H+ [extracellular space] + L-Tryptophan [extracellular space] ⇌ H+ [cytosol] + L-Tryptophan [cytosol]
   MetaNetX MNXR104950

213. L-glutamate-semialdehyde: NADP+ oxidoreductase(L-glutamyl-tRNA(Glu)-forming) (rxn06591_c0), EC 1.2.1.70
   H+ + NADPH + L-Glutamyl-tRNA-Glu → NADP + tRNA-Glu + L-Glutamate1-semialdehyde  (cytosol)
   KEGG R04109; MetaNetX MNXR100294

214. Chloride/proton antiport (rxn08233_c0)
   H+ [cytosol] + 2 Cl- [extracellular space] ⇌ H+ [extracellular space] + 2 Cl- [cytosol]
   MetaNetX MNXR96796

215. UDP-N-acetylglucosamine pyrophosphorylase (rxn09486_c0)
   UTP + N-Acetyl-D-glucosamine1-phosphate → PPi + UDP-N-acetyl-D-galactosamine  (cytosol)

216. isoheptadecanoyl-glycerol-3-phosphate O-acyltransferase (rxn10205_c0), EC 2.3.1.15
   Glycerol-3-phosphate + fa11coa → CoA + 1-isoheptadecanoyl-sn-glycerol 3-phosphate  (cytosol)

217. isoheptadecanoyl-1-acylglycerol-3-phosphate O-acyltransferase (rxn10214_c0), EC 2.3.1.51
   fa11coa + 1-isoheptadecanoyl-sn-glycerol 3-phosphate → H+ + CoA + 1,2-diisoheptadecanoyl-sn-glycerol 3-phosphate  (cytosol)

218. isoheptadecanoyl-phosphatidate cytidylyltransferase (rxn10220_c0), EC 2.7.7.41
   CTP + 1,2-diisoheptadecanoyl-sn-glycerol 3-phosphate ⇌ PPi + H+ + CDP-1,2-diisoheptadecanoylglycerol  (cytosol)

219. isoheptadecanoyl-CDPdiacylglycerol-serine O-phosphatidyltransferase (rxn10226_c0), EC 2.7.8.8
   L-Serine + CDP-1,2-diisoheptadecanoylglycerol → 2 H+ + CMP + Diisoheptadecanoylphosphatidylserine  (cytosol)

220. isoheptadecanoyl-phosphatidylserine decarboxylase (rxn10232_c0), EC 4.1.1.65
   2 H+ + Diisoheptadecanoylphosphatidylserine ⇌ CO2 + Diisoheptadecanoylphosphatidylethanolamine  (cytosol)

221. isoheptadecanoyl-CDPdiacylglycerol:sn-glycerol-3-phosphate 3-phosphatidyltransferase (rxn10259_c0), EC 2.7.8.5
   Glycerol-3-phosphate + CDP-1,2-diisoheptadecanoylglycerol ⇌ CMP + Diisoheptadecanoylphosphatidylglycerophosphate  (cytosol)

222. isoheptadecanoyl-Phosphatidylglycerophosphate phosphohydrolase (rxn10265_c0), EC 3.1.3.27
   H2O + Diisoheptadecanoylphosphatidylglycerophosphate → Phosphate + H+ + Diisoheptadecanoylphosphatidylglycerol  (cytosol)

223. isoheptadecanoyl-cardiolipin synthase (rxn10337_c0)
   2 Diisoheptadecanoylphosphatidylglycerol ⇌ Glycerol + Isoheptadecanoylcardiolipin (B. subtilis)  (cytosol)

224. stearoyl-cardiolipin synthase (rxn10336_c0)
   2 Phosphatidylglycerol dioctadecanoyl ⇌ Glycerol + Stearoylcardiolipin (B. subtilis)  (cytosol)

225. anteisoheptadecanoyl-cardiolipin synthase (rxn10338_c0)
   2 Dianteisoheptadecanoylphosphatidylglycerol ⇌ Glycerol + Anteisoheptadecanoylcardiolipin (B. subtilis)  (cytosol)

226. isoheptadecanoyl-phosphatidic acid phosphatase (rxn10238_c0), EC 3.1.3.4
   H2O + 1,2-diisoheptadecanoyl-sn-glycerol 3-phosphate → Phosphate + H+ + 1,2-Diisoheptadecanoyl-sn-glycerol  (cytosol)

227. anteisoheptadecanoyl-glycerol-3-phosphate O-acyltransferase (rxn10206_c0), EC 2.3.1.15
   Glycerol-3-phosphate + fa12coa → CoA + 1-anteisoheptadecanoyl-sn-glycerol 3-phosphate  (cytosol)

228. anteisoheptadecanoyl-1-acylglycerol-3-phosphate O-acyltransferase (rxn10215_c0), EC 2.3.1.51
   fa12coa + 1-anteisoheptadecanoyl-sn-glycerol 3-phosphate → H+ + CoA + 1,2-dianteisoheptadecanoyl-sn-glycerol 3-phosphate  (cytosol)

229. anteisoheptadecanoyl-phosphatidate cytidylyltransferase (rxn10221_c0), EC 2.7.7.41
   CTP + 1,2-dianteisoheptadecanoyl-sn-glycerol 3-phosphate ⇌ PPi + H+ + CDP-1,2-dianteisoheptadecanoylglycerol  (cytosol)

230. anteisoheptadecanoyl-CDPdiacylglycerol-serine O-phosphatidyltransferase (rxn10227_c0), EC 2.7.8.8
   L-Serine + CDP-1,2-dianteisoheptadecanoylglycerol → 2 H+ + CMP + Dianteisoheptadecanoylphosphatidylserine  (cytosol)

231. anteisoheptadecanoyl-phosphatidylserine decarboxylase (rxn10233_c0), EC 4.1.1.65
   2 H+ + Dianteisoheptadecanoylphosphatidylserine ⇌ CO2 + Dianteisoheptadecanoylphosphatidylethanolamine  (cytosol)

232. anteisoheptadecanoyl-CDPdiacylglycerol:sn-glycerol-3-phosphate 3-phosphatidyltransferase (rxn10260_c0), EC 2.7.8.5
   Glycerol-3-phosphate + CDP-1,2-dianteisoheptadecanoylglycerol ⇌ CMP + Dianteisoheptadecanoylphosphatidylglycerophosphate  (cytosol)

233. anteisoheptadecanoyl-Phosphatidylglycerophosphate phosphohydrolase (rxn10266_c0), EC 3.1.3.27
   H2O + Dianteisoheptadecanoylphosphatidylglycerophosphate → Phosphate + H+ + Dianteisoheptadecanoylphosphatidylglycerol  (cytosol)

234. anteisoheptadecanoyl-phosphatidic acid phosphatase (rxn10239_c0), EC 3.1.3.4
   H2O + 1,2-dianteisoheptadecanoyl-sn-glycerol 3-phosphate → Phosphate + H+ + 1,2-Dianteisoheptadecanoyl-sn-glycerol  (cytosol)

235. ATP phosphohydrolase (polar-amino-acid-importing) (rxn10883_c0), EC 3.6.3.21
   H2O [cytosol] + ATP [cytosol] + L-Serine [extracellular space] → Phosphate [cytosol] + H+ [cytosol] + ADP [cytosol] + L-Serine [cytosol]

236. Phosphatidylserine syntase (n-C18:0) (rxn09210_c0), EC 2.7.8.8
   L-Serine + CDP-1,2-dioctadecanoylglycerol → 2 H+ + CMP + phosphatidylserine dioctadecanoyl  (cytosol)

237. Phosphatidylserine decarboxylase (n-C18:0) (rxn09202_c0), EC 4.1.1.65
   2 H+ + phosphatidylserine dioctadecanoyl → CO2 + phosphatidylethanolamine dioctadecanoyl  (cytosol)

238. Fatty acid biosynthesis (n-C18:0) (rxn10954_c0)
   23 H+ + 16 NADPH + Acetoacetyl-ACP + 7 Malonyl-acyl-carrierprotein- → 8 H2O + 7 CO2 + 16 NADP + 7 ACP + Octadecanoyl-ACP  (cytosol)

239. glycerol-3-phosphate acyltransferase (C18:0) (rxn08551_c0), EC 2.3.1.15
   Glycerol-3-phosphate + Octadecanoyl-ACP → ACP + 1-octadecanoyl-sn-glycerol 3-phosphate  (cytosol)

240. stearoyl-1-acylglycerol-3-phosphate O-acyltransferase (rxn10213_c0), EC 2.3.1.51
   H+ + strcoa + 1-octadecanoyl-sn-glycerol 3-phosphate → CoA + 1,2-dioctadecanoyl-sn-glycerol 3-phosphate  (cytosol)

241. CDP-diacylglycerol synthetase (n-C18:0) (rxn08311_c0), EC 2.7.7.41
   CTP + 1,2-dioctadecanoyl-sn-glycerol 3-phosphate → PPi + H+ + CDP-1,2-dioctadecanoylglycerol  (cytosol)

242. Phosphatidylglycerol synthase (n-C18:0) (rxn09113_c0), EC 2.7.8.5
   Glycerol-3-phosphate + CDP-1,2-dioctadecanoylglycerol → CMP + Phosphatidylglycerophosphate dioctadecanoyl  (cytosol)

243. phosphatidylglycerol phosphate phosphatase (n-C18:0) (rxn09106_c0), EC 3.1.3.27
   H2O + Phosphatidylglycerophosphate dioctadecanoyl → Phosphate + H+ + Phosphatidylglycerol dioctadecanoyl  (cytosol)

244. Phosphatidate phosphatase (n-C18:0) (rxn09067_c0), EC 3.1.3.4
   H2O + 1,2-dioctadecanoyl-sn-glycerol 3-phosphate → Phosphate + H+ + 1,2-Diacyl-sn-glycerol dioctadecanoyl  (cytosol)

245. carboxyspermidine:NADP+ oxidoreductase (rxn15947_c0), EC 1.5.1.-, 1.5.1.43
   H+ + NADPH + L-Aspartate4-semialdehyde + Putrescine ⇌ H2O + NADP + (2S)-2-amino-5-[(3-aminopropyl)amino]pentanoate  (cytosol)

246. carboxyspermidine carboxy-lyase (spermidine-forming) (rxn15949_c0), EC 4.1.1.-, 4.1.1.96
   H+ + (2S)-2-amino-5-[(3-aminopropyl)amino]pentanoate → CO2 + Spermidine  (cytosol)

247. NADH-Ubiquinone Oxidoreductase (Na+ translocating) (rxn13753_c0)
   H+ [cytosol] + NADH [cytosol] + 2 Na+ [cytosol] + Ubiquinone-8 [cytosol] → NAD [cytosol] + 2 Na+ [extracellular space] + Ubiquinol-8 [cytosol]

248. (R)-Prunasin beta-D-glucohydrolase (rxn15343_c0), EC 3.2.1.118
   H2O + (R)-Prunasin → ALPHA-D-GLUCOSE + Mandelonitrile  (cytosol)

249. ATP:IDP phosphotransferase (rxn00515_c0), EC 2.7.4.6
   ATP + IDP ⇌ ADP + ITP  (cytosol)
   KEGG R00722; MetaNetX MNXR101941

250. Inosine 5'-triphosphate pyrophosphohydrolase (rxn00514_c0), EC 3.6.1.23, 3.6.1.9, 3.6.1.19
   H2O + ITP → PPi + 2 H+ + IMP  (cytosol)
   KEGG R00720; MetaNetX MNXR102056

251. Deoxyadenosine aminohydrolase (rxn01858_c0), EC 3.5.4.4
   H2O + H+ + Deoxyadenosine → NH3 + Deoxyinosine  (cytosol)
   KEGG R02556; MetaNetX MNXR97076

252. hydrogen:NADP+ oxidoreductase (rxn07200_c0), EC 1.12.1.3
   NADP + H2 ⇌ H+ + NADPH  (cytosol)
   KEGG R07181; MetaNetX MNXR100481

253. inosine triphosphate pyrophosphatase (rxn11771_c0), EC 3.6.1.23, 3.6.1.9, 3.6.1.19
   H2O + 6-Thioinosine-5'-triphosphate → PPi + H+ + 6-Thioinosine 5'-monophosphate  (cytosol)
   KEGG R08243; MetaNetX MNXR111800

254. Aspartate-H+ symport (rxn05217_c0)
   H+ [extracellular space] + L-Aspartate [extracellular space] ⇌ H+ [cytosol] + L-Aspartate [cytosol]

255. ATP:L-aspartate 4-phosphotransferase (rxn00337_c0), EC 2.7.2.4
   ATP + L-Aspartate ⇌ ADP + 4-Phospho-L-aspartate  (cytosol)
   KEGG R00480; MetaNetX MNXR96085

256. L-aspartate:NAD+ oxidoreductase (deaminating) (rxn04952_c0), EC 1.4.1.21
   H2O + NAD + L-Aspartate ⇌ H+ + NH3 + NADH + Oxaloacetate  (cytosol)
   KEGG R07164; MetaNetX MNXR110863

257. ATP:oxaloacetate carboxy-lyase (transphosphorylating;phosphoenolpyruvate-forming) (rxn00247_c0), EC 4.1.1.49
   ATP + Oxaloacetate ⇌ ADP + CO2 + Phosphoenolpyruvate  (cytosol)
   KEGG R00341; MetaNetX MNXR103099

258. D-fructose transport via PEP:Pyr PTS (rxn05560_c0)
   Phosphoenolpyruvate [cytosol] + D-Fructose [extracellular space] → Pyruvate [cytosol] + D-fructose-1-phosphate [cytosol]
   Genes: Rectum_out_p_ctg_gfa_seq_fa_len_circular_924381_925805 or Rectum_out_p_ctg_gfa_seq_fa_len_circular_925859_927853

259. D-glucosamine transport via PEP:Pyr PTS (rxn05569_c0)
   Phosphoenolpyruvate [cytosol] + GLUM [extracellular space] → Pyruvate [cytosol] + D-Glucosamine phosphate [cytosol]
   Genes: Rectum_out_p_ctg_gfa_seq_fa_len_circular_925850_927829

260. Acetyl-CoA:D-glucosamine-6-phosphate N-acetyltransferase (rxn01483_c0), EC 2.3.1.4
   Acetyl-CoA + D-Glucosamine phosphate → H+ + CoA + N-Acetyl-D-glucosamine 6-phosphate  (cytosol)
   KEGG R02058; MetaNetX MNXR95248

261. mannitol transport via PEP:Pyr PTS (rxn05617_c0)
   Phosphoenolpyruvate [cytosol] + D-Mannitol [extracellular space] → Pyruvate [cytosol] + D-mannitol-1-phosphate [cytosol]
   Genes: Rectum_out_p_ctg_gfa_seq_fa_len_circular_924381_925805

262. D-Mannitol-1-phosphate:NAD+ 5-oxidoreductase (rxn15354_c0), EC 1.1.1.140
   NAD + D-mannitol-1-phosphate ⇌ H+ + NADH + 6-O-phosphonato-beta-D-fructofuranose  (cytosol)

263. Fructose transport via PEP:Pyr PTS (f6p generating) (periplasm) (rxn08535_c0)
   Phosphoenolpyruvate [cytosol] + D-Fructose [extracellular space] → Pyruvate [cytosol] + D-fructose-6-phosphate [cytosol]
   Genes: Rectum_out_p_ctg_gfa_seq_fa_len_circular_924381_925805 or Rectum_out_p_ctg_gfa_seq_fa_len_circular_925859_927853

264. chenodeoxycholate dehydrogenase chenodeoxycholate dehydrogenase (rxn42818_c0), EC 1.1.1.159
   NAD + Chenodiol → H+ + NADH + (3alpha,5beta)-3-hydroxy-7-oxocholan-24-oate  (cytosol)

265. 3-alpha hydroxysteroid dehydrogenase, NAD+ dependent (rxn90075_c0), EC 1.1.1.52
   NAD [cytosol] + Cholate [extracellular space] ⇌ H+ [cytosol] + NADH [cytosol] + (5beta,7alpha,12alpha)-7,12-dihydroxy-3-oxocholan-24-oate [extracellular space]

266. ATP:(R)-mevalonate 5-phosphotransferase (rxn01607_c0), EC 2.7.1.36
   ATP + Mevalonic acid → H+ + ADP + 5-phosphomevalonate  (cytosol)
   KEGG R02245; MetaNetX MNXR101495

267. CTP:phosphatidate cytidyltransferase (rxn06043_c0), EC 2.7.7.41
   CTP + 1,2-diacyl-sn-glycerol 3-phosphate ⇌ PPi + H+ + CDP-diacylglycerol  (cytosol)
   KEGG R01799; MetaNetX MNXR107177

268. ATP:2'-deoxy-5-hydroxymethylcytidine-5'-diphosphate phosphotransferase (rxn00107_c0), EC 2.7.4.6
   ATP + 2'-Deoxy-5-hydroxymethylcytidine-5'-diphosphate ⇌ ADP + 2'-Deoxy-5-hydroxymethylcytidine-5'-triphosphate  (cytosol)
   KEGG R00139; MetaNetX MNXR106405

269. 2'-Deoxyguanosine 5'-triphosphate diphosphohydrolase (rxn01351_c0), EC 3.6.1.23, 3.6.1.9, 3.6.1.19
   H2O + dGTP → PPi + 2 H+ + dGMP  (cytosol)
   KEGG R01855; MetaNetX MNXR102049

270. CoA transporter (rxn10832_c0)
   CoA [extracellular space] ⇌ CoA [cytosol]

271. zinc transport via ABC system (rxn05150_c0), EC 3.A.1.15.-, 7.2.2.s
   H2O [cytosol] + ATP [cytosol] + Zn2+ [extracellular space] → Phosphate [cytosol] + H+ [cytosol] + ADP [cytosol] + Zn2+ [cytosol]
   Genes: Rectum_out_p_ctg_gfa_seq_fa_len_circular_357289_355571 or Rectum_out_p_ctg_gfa_seq_fa_len_circular_701344_703083 or Rectum_out_p_ctg_gfa_seq_fa_len_circular_703325_705511
   MetaNetX MNXR105281

272. Zn2+-exporting ATPase (rxn09388_c0), EC 3.6.3.5, 7.2.2.j
   H2O [cytosol] + ATP [cytosol] + Zn2+ [cytosol] → Phosphate [cytosol] + H+ [cytosol] + ADP [cytosol] + Zn2+ [extracellular space]
   Genes: Rectum_out_p_ctg_gfa_seq_fa_len_circular_357289_355571 or Rectum_out_p_ctg_gfa_seq_fa_len_circular_701344_703083 or Rectum_out_p_ctg_gfa_seq_fa_len_circular_703325_705511
   MetaNetX MNXR105277

273. Cobalt-ABC transport (rxn05166_c0)
   H2O [cytosol] + ATP [cytosol] + Co2+ [extracellular space] → Phosphate [cytosol] + H+ [cytosol] + ADP [cytosol] + Co2+ [cytosol]
   Genes: Rectum_out_p_ctg_gfa_seq_fa_len_circular_1796461_1794704 or Rectum_out_p_ctg_gfa_seq_fa_len_circular_701344_703083 or Rectum_out_p_ctg_gfa_seq_fa_len_circular_703325_705511

274. Cobalt (Co+2) ABC transporter (periplasm) (rxn08239_c0)
   H2O [cytosol] + ATP [cytosol] + Co2+ [cytosol] → Phosphate [cytosol] + H+ [cytosol] + ADP [cytosol] + Co2+ [extracellular space]
   Genes: Rectum_out_p_ctg_gfa_seq_fa_len_circular_1796461_1794704 or Rectum_out_p_ctg_gfa_seq_fa_len_circular_701344_703083 or Rectum_out_p_ctg_gfa_seq_fa_len_circular_703325_705511

275. cobalt (Co+2) transport out via proton antiport (periplasm) (rxn08240_c0)
   Co2+ [cytosol] + 2 H+ [extracellular space] ⇌ 2 H+ [cytosol] + Co2+ [extracellular space]

276. nickel transport via ABC system (rxn05174_c0), EC 3.6.3.24, 7.2.2.i
   H2O [cytosol] + ATP [cytosol] + Ni2+ [extracellular space] → Phosphate [cytosol] + H+ [cytosol] + ADP [cytosol] + Ni2+ [cytosol]
   Genes: Rectum_out_p_ctg_gfa_seq_fa_len_circular_1489528_1487000 or Rectum_out_p_ctg_gfa_seq_fa_len_circular_1796461_1794704 or Rectum_out_p_ctg_gfa_seq_fa_len_circular_701344_703083 or Rectum_out_p_ctg_gfa_seq_fa_len_circular_703325_705511

277. Nickle (Ni+2) ABC transporter (periplasm) (rxn08989_c0)
   H2O [cytosol] + ATP [cytosol] + Ni2+ [cytosol] → Phosphate [cytosol] + H+ [cytosol] + ADP [cytosol] + Ni2+ [extracellular space]
   Genes: Rectum_out_p_ctg_gfa_seq_fa_len_circular_1489528_1487000 or Rectum_out_p_ctg_gfa_seq_fa_len_circular_1796461_1794704 or Rectum_out_p_ctg_gfa_seq_fa_len_circular_701344_703083 or Rectum_out_p_ctg_gfa_seq_fa_len_circular_703325_705511

278. calcium efflux  via ABC system (rxn05513_c0), EC 3.6.3.-, 3.6.3.8, 7.2.2.h
   H2O [cytosol] + ATP [cytosol] + Ca2+ [cytosol] → Phosphate [cytosol] + H+ [cytosol] + ADP [cytosol] + Ca2+ [extracellular space]
   Genes: Rectum_out_p_ctg_gfa_seq_fa_len_circular_1717463_1714725 or Rectum_out_p_ctg_gfa_seq_fa_len_circular_701344_703083
   MetaNetX MNXR96435

279. calcium transport via ABC system (rxn10447_c0), EC 3.6.3.-
   H2O [cytosol] + ATP [cytosol] + Ca2+ [extracellular space] → Phosphate [cytosol] + H+ [cytosol] + ADP [cytosol] + Ca2+ [cytosol]
   Genes: Rectum_out_p_ctg_gfa_seq_fa_len_circular_1717463_1714725 or Rectum_out_p_ctg_gfa_seq_fa_len_circular_701344_703083
   MetaNetX MNXR96434

280. calcium transport in/out via proton antiporter (rxn05514_c0), EC 2.A.19.-.-
   2 H+ [extracellular space] + Ca2+ [cytosol] ⇌ 2 H+ [cytosol] + Ca2+ [extracellular space]

281. Cadmium-translocating P-type ATPase (rxn05516_c0), EC 3.6.3.3, 3.6.3.46, 3.A.3.-.-
   H2O [cytosol] + ATP [cytosol] + Cd2+ [cytosol] → Phosphate [cytosol] + H+ [cytosol] + ADP [cytosol] + Cd2+ [extracellular space]
   Genes: Rectum_out_p_ctg_gfa_seq_fa_len_circular_1717496_1714821 or Rectum_out_p_ctg_gfa_seq_fa_len_circular_701344_703083 or Rectum_out_p_ctg_gfa_seq_fa_len_circular_703325_705511

282. cadmium transport in via ABC system (rxn10453_c0)
   H2O [cytosol] + ATP [cytosol] + Cd2+ [extracellular space] → Phosphate [cytosol] + H+ [cytosol] + ADP [cytosol] + Cd2+ [cytosol]
   Genes: Rectum_out_p_ctg_gfa_seq_fa_len_circular_1717496_1714821 or Rectum_out_p_ctg_gfa_seq_fa_len_circular_701344_703083 or Rectum_out_p_ctg_gfa_seq_fa_len_circular_703325_705511

283. Copper-transporting ATPase (rxn05528_c0), EC 3.6.3.-, 3.6.3.4, 3.A.3.-.-
   H2O [cytosol] + ATP [cytosol] + Cu2+ [cytosol] → Phosphate [cytosol] + H+ [cytosol] + ADP [cytosol] + Cu2+ [extracellular space]
   Genes: Rectum_out_p_ctg_gfa_seq_fa_len_circular_701344_703083 or Rectum_out_p_ctg_gfa_seq_fa_len_circular_703319_705511
   MetaNetX MNXR96950

284. Copper transport via ABC system (rxn10481_c0)
   H2O [cytosol] + ATP [cytosol] + Cu2+ [extracellular space] → Phosphate [cytosol] + H+ [cytosol] + ADP [cytosol] + Cu2+ [cytosol]
   Genes: Rectum_out_p_ctg_gfa_seq_fa_len_circular_701344_703083 or Rectum_out_p_ctg_gfa_seq_fa_len_circular_703319_705511

285. NAD kinase (dCTP) (rxn10059_c0), EC 2.7.1.23
   NAD + dCTP → H+ + NADP + dCDP  (cytosol)

286. ATP:dCDP phosphotransferase (rxn01673_c0), EC 2.7.4.6
   ATP + dCDP ⇌ ADP + dCTP  (cytosol)
   KEGG R02326; MetaNetX MNXR101939